One subsystem of AGORA2 Escherichia coli PA42, a genome-scale metabolic model of Escherichia coli PA42, version 2.01: 6 reactions and 4 genes.

1. L-ascorbate 6-phosphate lactonase, EC 3.1.1.-
   L-ascorbate-6-phosphate + H2O → 3-keto-L-gulonate-6-phosphate + H+  (cytosol)
   Genes: ECPA42_RS00350
   MetaNetX MNXR68413

2. galactarate dehydratase, EC 4.2.1.42
   D-Galactarate → 5-Dehydro-4-deoxy-D-glucarate + H2O  (cytosol)
   Genes: ECPA42_RS05820
   MetaNetX MNXR2498

3. 5-dehydro-4-deoxyglucarate aldolase, EC 4.1.2.20
   5-Dehydro-4-deoxy-D-glucarate → 2-Hydroxy-3-oxopropanoate + Pyruvate  (cytosol)
   Genes: ECPA42_RS05830
   MetaNetX MNXR2674

4. 2-dehydro-3-deoxyglucarate aldolase (EC 4.1.2.20)
   2-Hydroxy-3-oxopropanoate + Pyruvate ⇌ 2-Dehydro-3-deoxy-D-glucarate  (cytosol)
   Genes: ECPA42_RS05830
   MetaNetX MNXR6097

5. glucarate dehydratase, EC 4.2.1.40
   D-glucarate(2-) → 5-Dehydro-4-deoxy-D-glucarate + H2O  (cytosol)
   Genes: ECPA42_RS07550
   MetaNetX MNXR2675

6. D-glucarate hydro-lyase, EC 4.2.1.40
   D-glucarate(2-) → 2-Dehydro-3-deoxy-D-glucarate + H2O  (cytosol)
   Genes: ECPA42_RS07550
   MetaNetX MNXR17798

Subsystem: Ascorbate and aldarate metabolism